One subsystem of Path2Models BMID000000140268, a genome-scale metabolic model of Salmonella enterica subsp. enterica serovar Typhi str. Ty2: 2 reactions and 2 genes.
The model assigns no subsystems; reactions are grouped by the KEGG pathway of their KEGG reaction, so a group may be only a fragment of its pathway. Arrows are two-way because the pipeline did not curate directions.

1. trans-2-Methyl-5-isopropylhexa-2,5-dienoyl-CoA hydro-lyase, EC 4.2.1.17
   3-Hydroxy-2,6-dimethyl-5-methylene-heptanoyl-CoA ⇌ trans-2-Methyl-5-isopropylhexa-2,5-dienoyl-CoA + H2O  (intracellular)
   Genes: t0476 or t3315

2. cis-2-Methyl-5-isopropylhexa-2,5-dienoyl-CoA hydro-lyase, EC 4.2.1.17
   3-Hydroxy-2,6-dimethyl-5-methylene-heptanoyl-CoA ⇌ cis-2-Methyl-5-isopropylhexa-2,5-dienoyl-CoA + H2O  (intracellular)
   Genes: t0476 or t3315

Genes: t0476, t3315

Subsystem: Limonene and pinene degradation